Biosynthesis of unsaturated fatty acids - Klebsiella pneumoniae subsp. pneumoniae MGH 78578 (serotype K52)
KEGG pathway kpn01040
Organism: Klebsiella pneumoniae subsp. pneumoniae MGH 78578 (serotype K52) (Prokaryotes > Bacteria > Enterobacteria > Klebsiella)
The steps and any description are KEGG's general ones. This genome's genes are matched to them by orthology.
Class: Metabolism > Lipid metabolism

Reactions
Palmitoyl-CoA => Hexadecanoic acid. Palmitoyl-CoA + H2O <=> CoA + Hexadecanoic acid (R01274, EC 3.1.2.2, 3.1.2.20, 3.1.2.-). Catalysed by acyl-CoA thioesterase I: tesA (KPN_00472); acyl-CoA thioesterase II: tesB (KPN_00415); acyl-CoA thioesterase: yciA (KPN_01243).
